Ubiquinone and other terpenoid-quinone biosynthesis in Anaerostipes hadrus DSM 3319
Subsystem of AGORA2 Anaerostipes hadrus DSM 3319, a genome-scale metabolic model of Anaerostipes hadrus DSM 3319, version 2.01. It holds 13 reactions and 2 genes.

- chorismate -> 4-hydroxybenzoate + Pyruvate in the cytosol. Chorismate pyruvate lyase (EC 4.1.3.40), no gene assigned.
- 4-hydroxybenzoate + all-trans-Octaprenyl diphosphate -> 3-Octaprenyl-4-hydroxybenzoate + Diphosphate in the cytosol. Hydroxybenzoate octaprenyltransferase (EC 2.5.1.39), no gene assigned.
- 3-Octaprenyl-4-hydroxybenzoate + H+ -> 2-Octaprenylphenol + CO2 in the cytosol. Octaprenyl-hydroxybenzoate decarboxylase (EC 4.1.1.-), encoded by g.32259.CDS.2502 or g.32259.CDS.2424.
- 2-Octaprenylphenol + 2 ATP + 3 H2O + NAD+ -> 2-Octaprenyl-6-hydroxyphenol + 2 ADP + 3 H+ + NADH + 2 phosphate in the cytosol. 2-Octaprenylphenol hydroxylase (anaerobic), no gene assigned.
- 2-Octaprenyl-6-hydroxyphenol + S-Adenosyl-L-methionine -> 2-Octaprenyl-6-methoxyphenol + S-Adenosyl-L-homocysteine + H+ in the cytosol. 2-octaprenyl-6-hydroxyphenol methylase (EC 2.1.1.222, 2.1.1.64), no gene assigned.
- 2-Octaprenyl-6-methoxyphenol + 2 ATP + 3 H2O + NAD+ -> 2-Octaprenyl-6-methoxy-1,4-benzoquinol + 2 ADP + 3 H+ + NADH + 2 phosphate in the cytosol. 2-octaprenyl-6-methoxyphenol hydroxylase (anaerobic) (EC 1.14.13.-), no gene assigned.
- 2-Octaprenyl-6-methoxy-1,4-benzoquinol + S-Adenosyl-L-methionine -> 2-Octaprenyl-3-methyl-6-methoxy- 1,4-benzoquinol + S-Adenosyl-L-homocysteine + H+ in the cytosol. 2-Octaprenyl-6-methoxy-benzoquinol methylase (EC 2.1.1.201), no gene assigned.
- 2-Octaprenyl-3-methyl-6-methoxy- 1,4-benzoquinol + 2 ATP + 3 H2O + NAD+ -> 2-Octaprenyl-3-methyl-5-hydroxy-6-methoxy-1,4-benzoquinol + 2 ADP + 3 H+ + NADH + 2 phosphate in the cytosol. 2-Octaprenyl-3-methyl-6-methoxy-1,4-benzoquinol hydroxylase (anaerobic) (EC 1.14.13.-), no gene assigned.
- 2-Octaprenyl-3-methyl-5-hydroxy-6-methoxy-1,4-benzoquinol + S-Adenosyl-L-methionine -> S-Adenosyl-L-homocysteine + H+ + Ubiquinol-8 in the cytosol. 3-Dimethylubiquinonol 3-methyltransferase (EC 2.1.1.64), no gene assigned.
- S-Adenosyl-L-homocysteine + H+ + Menaquinone 7 -> 2-Demethylmenaquinone 7 + S-Adenosyl-L-methionine in the cytosol. S-adenosylmethione:2-demthylmenaquinone methyltransferase (menaquinone 7), reversed (EC 2.1.1.163), no gene assigned.
- 2-Demethylmenaquinone 7 + CO2 + NADH + Diphosphate -> 1,4-Dihydroxy-2-naphthoate + all-trans-Heptaprenyl diphosphate + NAD+ in the cytosol. 1,4-dihydroxy-2-naphthoate polyprenyltransferase (EC 2.5.1.74), no gene assigned.
- 1,4-Dihydroxy-2-naphthoate + H+ + all-trans-Octaprenyl diphosphate -> 2-Demethylmenaquinol 8 + CO2 + Diphosphate in the cytosol. 1,4-dihydroxy-2-naphthoate octaprenyltransferase (EC 2.5.1.74), no gene assigned.
- 2-Demethylmenaquinone 8 + S-Adenosyl-L-methionine <-> S-Adenosyl-L-homocysteine + H+ + Menaquinone 8 in the cytosol. S-adenosylmethione:2-demthylmenaquinone methyltransferase (menaquinone 8), no gene assigned.